Cardiolipin Biosynthesis CL(22:6(4Z,7Z,10Z,13Z,16Z,19Z)/18:0/16:0/22:5(7Z,10Z,13Z,16Z,19Z)) (SMP0239257)

Organism: Homo sapiens
Category: Metabolite Pathway / Metabolic

Description
Cardiolipin (CL) is an important component of the inner mitochondrial membrane where it constitutes about 20% of the total lipid composition. It is essential for the optimal function of numerous enzymes that are involved in mitochondrial energy metabolism (Wikipedia). Cardiolipin biosynthesis occurs mainly in the mitochondria, but there also exists an alternative synthesis route for CDP-diacylglycerol that takes place in the endoplasmic reticulum. This second route may supplement this pathway. All membrane-localized enzymes are coloured dark green in the image. First, dihydroxyacetone phosphate (or glycerone phosphate) from glycolysis is used by the cytosolic enzyme glycerol-3-phosphate dehydrogenase [NAD(+)] to synthesize sn-glycerol 3-phosphate. Second, the mitochondrial outer membrane enzyme glycerol-3-phosphate acyltransferase esterifies an acyl-group to the sn-1 position of sn-glycerol 3-phosphate to form 1-acyl-sn-glycerol 3-phosphate (lysophosphatidic acid or LPA). Third, the enzyme 1-acyl-sn-glycerol-3-phosphate acyltransferase converts LPA into phosphatidic acid (PA or 1,2-diacyl-sn-glycerol 3-phosphate) by esterifying an acyl-group to the sn-2 position of the glycerol backbone. PA is then transferred to the inner mitochondrial membrane to continue cardiolipin synthesis. Fourth, magnesium-dependent phosphatidate cytidylyltransferase catalyzes the conversion of PA into CDP-diacylglycerol. Fifth, CDP-diacylglycerol--glycerol-3-phosphate 3-phosphatidyltransferase synthesizes phosphatidylglycerophosphate (PGP). Sixth, phosphatidylglycerophosphatase and protein-tyrosine phosphatase dephosphorylates PGP to form phosphatidylglycerol (PG). Last, cardiolipin synthase catalyzes the synthesis of cardiolipin by transferring a phosphatidyl group from a second CDP-diacylglycerol to PG. It requires a divalent metal cation cofactor.

Reactions among these elements
1. Dihydroxyacetone phosphate + NADH => Glycerol 3-phosphate + NAD; enzyme: Glycerol-3-phosphate dehydrogenase [NAD(+)], cytoplasmic (GPD1)
2. Docosahexaenoyl-CoA + Glycerol 3-phosphate => Coenzyme A + LysoPA(22:6(4Z,7Z,10Z,13Z,16Z,19Z)/0:0); enzyme: Glycerol-3-phosphate acyltransferase (GPAM)
3. LysoPA(22:6(4Z,7Z,10Z,13Z,16Z,19Z)/0:0) + Stearoyl-CoA => PA(22:6(4Z,7Z,10Z,13Z,16Z,19Z)/18:0) + Coenzyme A; enzyme: 1-Acyl-sn-glycerol-3-phosphate acyltransferase epsilon (AGPAT5)
4. Cytidine triphosphate + PA(22:6(4Z,7Z,10Z,13Z,16Z,19Z)/18:0) => Pyrophosphate + CDP-DG(22:6(4Z,7Z,10Z,13Z,16Z,19Z)/18:0); enzyme: Phosphatidate cytidylyltransferase 2 (CDS2)
5. CDP-DG(22:6(4Z,7Z,10Z,13Z,16Z,19Z)/18:0) + Glycerol 3-phosphate => PGP(22:6(4Z,7Z,10Z,13Z,16Z,19Z)/18:0) + Cytidine monophosphate; enzyme: CDP-diacylglycerol--glycerol-3-phosphate 3-phosphatidyltransferase, mitochondrial (PGS1)

Proteins
Glycerol-3-phosphate dehydrogenase [NAD(+)], cytoplasmic (GPD1, P21695); 1-Acyl-sn-glycerol-3-phosphate acyltransferase epsilon (AGPAT5, Q9NUQ2); Phosphatidate cytidylyltransferase 2 (CDS2, O95674); CDP-diacylglycerol--glycerol-3-phosphate 3-phosphatidyltransferase, mitochondrial (PGS1, Q32NB8); Phosphatidylglycerophosphatase and protein-tyrosine phosphatase 1 (PTPMT1, Q8WUK0); Cardiolipin synthase (CRLS1, Q9UJA2); Glycerol-3-phosphate acyltransferase

Genes in the diagram
GPAM

Metabolites
CDP-DG(16:0/22:5(7Z,10Z,13Z,16Z,19Z)); CDP-DG(22:6(4Z,7Z,10Z,13Z,16Z,19Z)/18:0); Coenzyme A; Cytidine monophosphate; Cytidine triphosphate; Dihydroxyacetone phosphate; Docosahexaenoyl-CoA; Glycerol 3-phosphate; Hydrogen Ion; LysoPA(22:6(4Z,7Z,10Z,13Z,16Z,19Z)/0:0); NAD; NADH; PA(22:6(4Z,7Z,10Z,13Z,16Z,19Z)/18:0); PG(16:0/16:0); PGP(22:6(4Z,7Z,10Z,13Z,16Z,19Z)/18:0); Phosphate; Pyrophosphate; Stearoyl-CoA; Water

References
PMID 16678169, PMID 21173190, PMID 22409430, PMID 16460752, PMID 24549054, PMID 7772607, PMID 14702039, PMID 17974005